One subsystem of nies144 (asaldivar93/haematococcus_lacustris), a genome-scale metabolic model of an organism or community that the file does not name: 12 reactions and 3 genes.

1. acetyl-CoA carboxylase (biotin-dependent), EC 6.4.1.2
   Acetyl-CoA + Carboxybiotin-carboxyl-carrier protein <=> Holo-[carboxylase] + Malonyl-CoA  (chloroplast)
   Genes: GFH05933.1
   MetaNetX MNXR95220

2. malonyl-CoA:[acyl-carrier-protein] S-malonyltransferase, EC 2.3.1.-, 2.3.1.0, 2.3.1.39
   acyl carrier protein + Malonyl-CoA <=> Coenzyme A + Malonyl-[acyl-carrier protein]  (chloroplast)
   Genes: GFH10414.1
   MetaNetX MNXR101421

3. stearoyl-[acyl-carrier-protein] delta9-desaturase ((9Z)-n-C18:1)
   2 Reduced ferredoxin + 2 H+ + O2 + Octadecanoyl-ACP (n-C18:0ACP) => 2 Oxidized ferredoxin + 2 H2O + cis-octadec-9-enoyl-[acyl-carrier protein] ((9Z)-n-C18:1)  (chloroplast)
   Genes: GFH27875.1
   MetaNetX MNXR95392

4. enoyl-[acyl-carrier-protein] reductase (NADPH) (n-C10:0), EC 2.3.1.86
   H+ + Nicotinamide adenine dinucleotide phosphate - reduced + trans-Dec-2-enoyl-[acyl-carrier protein] => Decanoyl-ACP (n-C10:0ACP) + Nicotinamide adenine dinucleotide phosphate  (chloroplast)
   MetaNetX MNXR97846

5. enoyl-[acyl-carrier-protein] reductase (NADPH) (n-C12:0), EC 2.3.1.86
   H+ + Nicotinamide adenine dinucleotide phosphate - reduced + trans-Dodec-2-enoyl-[acyl-carrier protein] => Dodecanoyl-ACP (n-C12:0ACP) + Nicotinamide adenine dinucleotide phosphate  (chloroplast)
   MetaNetX MNXR97848

6. enoyl-[acyl-carrier-protein] reductase (NADPH) (n-C14:0), EC 2.3.1.86
   H+ + Nicotinamide adenine dinucleotide phosphate - reduced + trans-Tetradec-2-enoyl-[acyl-carrier protein] => Myristoyl-ACP (n-C14:0ACP) + Nicotinamide adenine dinucleotide phosphate  (chloroplast)
   MetaNetX MNXR97852

7. enoyl-[acyl-carrier-protein] reductase (NADPH) (n-C16:0), EC 1.3.1.10
   H+ + Nicotinamide adenine dinucleotide phosphate - reduced + trans-Hexadec-2-enoyl-[acyl-carrier protein] => Nicotinamide adenine dinucleotide phosphate + Palmitoyl-ACP (n-C16:0ACP)  (chloroplast)
   MetaNetX MNXR97856

8. acyl-[acyl-carrier-protein] delta9-desaturase ((9Z)-n-C16:1)
   2 Reduced ferredoxin + 2 H+ + O2 + Palmitoyl-ACP (n-C16:0ACP) => 2 Oxidized ferredoxin + 2 H2O + cis-hexadec-9-enoyl-[acyl-carrier protein] ((9Z)-n-C16:1)  (chloroplast)
   Genes: GFH27875.1
   MetaNetX MNXR95391

9. enoyl-[acyl-carrier-protein] reductase (NADPH) ((11Z)-n-C18:1), EC 1.3.1.10
   H+ + Nicotinamide adenine dinucleotide phosphate - reduced + trans-3-cis-11-vacceoyl-[acyl-carrier protein] => Nicotinamide adenine dinucleotide phosphate + cis-octadec-11-enoyl-[acyl-carrier protein] ((11Z)-n-C18:1)  (chloroplast)
   MetaNetX MNXR97862

10. enoyl-[acyl-carrier-protein] reductase (NADPH) (n-C4:0), EC 2.3.1.86
   But-2-enoyl-[acyl-carrier protein] + H+ + Nicotinamide adenine dinucleotide phosphate - reduced => Butyryl-ACP (n-C4:0ACP) + Nicotinamide adenine dinucleotide phosphate  (chloroplast)
   MetaNetX MNXR97864

11. enoyl-[acyl-carrier-protein] reductase (NADPH) (n-C6:0), EC 2.3.1.86
   H+ + Nicotinamide adenine dinucleotide phosphate - reduced + trans-Hex-2-enoyl-[acyl-carrier protein] => Hexanoyl-ACP (n-C6:0ACP) + Nicotinamide adenine dinucleotide phosphate  (chloroplast)
   MetaNetX MNXR97866

12. enoyl-[acyl-carrier-protein] reductase (NADPH) (n-C8:0), EC 2.3.1.86
   H+ + Nicotinamide adenine dinucleotide phosphate - reduced + trans-Oct-2-enoyl-[acyl-carrier protein] => Nicotinamide adenine dinucleotide phosphate + Octanoyl-ACP (n-C8:0ACP)  (chloroplast)
   MetaNetX MNXR97868

Genes: GFH05933.1, GFH27875.1, GFH10414.1

Subsystem: G_Fatty acid biosynthesis